2676754.3 (emmamglass/bacterialvaginosis_interactions): Carbon fixation in photosynthetic organisms
Organism: Bifidobacteriaceae bacterium NR002
3 reactions and 4 genes.
The model file names no subsystems; reactions are grouped by the subsystem or pathway that their identifiers have in BiGG, VMH, KEGG or MetaCyc, so a group may be only a fragment of its pathway.
The model names genes by KEGG entries, such as gva:HMPREF0424_0902. These are probably homologs, not this organism's own genes.

- D-fructose-6-phosphate + Glyceraldehyde3-phosphate ⇌ D-Erythrose4-phosphate + D-Xylulose5-phosphate in the cytosol. Transketolase, Putative (EC 2.2.1.1), encoded by gva:HMPREF0424_0902 or apv:Apar_0129.
- Glycerone-phosphate + D-Erythrose4-phosphate ⇌ Sedoheptulose 1,7-bisphosphate in the cytosol. Sedoheptulose 1,7-Bisphosphate D-Glyceraldehyde-3-Phosphate-Lyase (EC 4.1.2.-, 4.1.2.13), encoded by gva:HMPREF0424_0114.
- 6-O-phosphonato-beta-D-fructofuranose + Phosphate → H2O + Acetylphosphate + D-Erythrose4-phosphate in the cytosol. D-fructose-6-phosphate D-erythrose-4-phosphate-lyase (adding phosphate, acetyl-phosphate-forming) (EC 4.1.2.22), encoded by gva:HMPREF0424_0625.

Genes: gva:HMPREF0424_0902, apv:Apar_0129, gva:HMPREF0424_0625, gva:HMPREF0424_0114